1-Acyl-sn-glycerol-3-phosphate acyltransferase (1-Acyl-sn-glycerol-3-phosphate acyltransferase alpha, AGPAT1, UniProt Q99943) (part 1 of 5)

Organism: Homo sapiens
EC: 2.3.1.51

Function:
Converts lysophosphatidic acid (LPA) into phosphatidic acid by incorporating an acyl moiety at the sn-2 position of the glycerol backbone.

Reactions catalysed:
1-Acyl-sn-glycerol 3-phosphate  + Long-chain fatty acyl-CoA  => Coenzyme A + 1,2-Diacyl-sn-glycerol 3-phosphate
LysoPA(16:0/0:0) + CoA2 => Coenzyme A + PA(16:0/16:0)
LysoPA(10:0/0:0) + Decanoyl-CoA => Coenzyme A + PA(10:0/10:0)
LysoPA(16:0/0:0) + Palmityl-CoA => Coenzyme A + PA(16:0/16:0)
LysoPA(16:0/0:0) + Stearoyl-CoA => Coenzyme A + PA(16:0/18:0)
LysoPA(16:0/0:0) + Eicosanoyl-CoA => Coenzyme A + PA(16:0/20:0)
LysoPA(16:0/0:0) + Palmitoleyl-CoA => Coenzyme A + PA(16:0/16:1(9Z))
LysoPA(16:0/0:0) + Oleoyl-CoA => Coenzyme A + PA(16:0/18:1(9Z))
LysoPA(16:0/0:0) + Gondoyl-CoA => Coenzyme A + PA(16:0/20:1(11Z))
LysoPA(16:0/0:0) + Linoleoyl-CoA => Coenzyme A + PA(16:0/18:2(9Z,12Z))
LysoPA(16:0/0:0) + Arachidonyl-CoA => Coenzyme A + PA(16:0/20:4(5Z,8Z,11Z,14Z))
LysoPA(18:0/0:0) + Stearoyl-CoA => Coenzyme A + PA(18:0/18:0)
LysoPA(18:0/0:0) + Eicosanoyl-CoA => Coenzyme A + PA(18:0/20:0)
LysoPA(18:0/0:0) + Oleoyl-CoA => Coenzyme A + PA(18:0/18:1(9Z))
LysoPA(18:0/0:0) + Gondoyl-CoA => Coenzyme A + PA(18:0/20:1(11Z))
LysoPA(18:0/0:0) + Linoleoyl-CoA => Coenzyme A + PA(18:0/18:2(9Z,12Z))
LysoPA(18:0/0:0) + Arachidonyl-CoA => Coenzyme A + PA(18:0/20:4(5Z,8Z,11Z,14Z))
LysoPA(20:0/0:0) + Eicosanoyl-CoA => Coenzyme A + PA(20:0/20:0)
LysoPA(20:0/0:0) + Gondoyl-CoA => Coenzyme A + PA(20:0/20:1(11Z))
LysoPA(20:0/0:0) + Arachidonyl-CoA => Coenzyme A + PA(20:0/20:4(5Z,8Z,11Z,14Z))
LysoPA(16:1(9Z)/0:0) + Stearoyl-CoA => Coenzyme A + PA(16:1(9Z)/18:0)
LysoPA(16:1(9Z)/0:0) + Eicosanoyl-CoA => Coenzyme A + PA(16:1(9Z)/20:0)
LysoPA(16:1(9Z)/0:0) + Palmitoleyl-CoA => Coenzyme A + PA(16:1(9Z)/16:1(9Z))
LysoPA(16:1(9Z)/0:0) + Oleoyl-CoA => Coenzyme A + PA(16:1(9Z)/18:1(9Z))
LysoPA(16:1(9Z)/0:0) + Gondoyl-CoA => Coenzyme A + PA(16:1(9Z)/20:1(11Z))
LysoPA(16:1(9Z)/0:0) + Linoleoyl-CoA => Coenzyme A + PA(16:1(9Z)/18:2(9Z,12Z))
LysoPA(16:1(9Z)/0:0) + Arachidonyl-CoA => Coenzyme A + PA(16:1(9Z)/20:4(5Z,8Z,11Z,14Z))
LysoPA(18:1(9Z)/0:0) + Eicosanoyl-CoA => Coenzyme A + PA(18:1(9Z)/20:0)
LysoPA(18:1(9Z)/0:0) + Oleoyl-CoA => Coenzyme A + PA(18:1(9Z)/18:1(9Z))
LysoPA(18:1(9Z)/0:0) + Gondoyl-CoA => Coenzyme A + PA(18:1(9Z)/20:1(11Z))
LysoPA(18:1(9Z)/0:0) + Linoleoyl-CoA => Coenzyme A + PA(18:1(9Z)/18:2(9Z,12Z))
LysoPA(18:1(9Z)/0:0) + Arachidonyl-CoA => Coenzyme A + PA(18:1(9Z)/20:4(5Z,8Z,11Z,14Z))
LysoPA(20:1(11Z)/0:0) + Gondoyl-CoA => Coenzyme A + PA(20:1(11Z)/20:1(11Z))
LysoPA(20:1(11Z)/0:0) + Arachidonyl-CoA => Coenzyme A + PA(20:1(11Z)/20:4(5Z,8Z,11Z,14Z))
LysoPA(18:2(9Z,12Z)/0:0) + Eicosanoyl-CoA => Coenzyme A + PA(18:2(9Z,12Z)/20:0)
LysoPA(18:2(9Z,12Z)/0:0) + Gondoyl-CoA => Coenzyme A + PA(18:2(9Z,12Z)/20:1(11Z))
LysoPA(18:2(9Z,12Z)/0:0) + Linoleoyl-CoA => Coenzyme A + PA(18:2(9Z,12Z)/18:2(9Z,12Z))
LysoPA(18:2(9Z,12Z)/0:0) + Arachidonyl-CoA => Coenzyme A + PA(18:2(9Z,12Z)/20:4(5Z,8Z,11Z,14Z))
LysoPA(20:4(5Z,8Z,11Z,14Z)/0:0) + Arachidonyl-CoA => Coenzyme A + PA(20:4(5Z,8Z,11Z,14Z)/20:4(5Z,8Z,11Z,14Z))
LysoPA(16:0/0:0) + Tetradecanoyl-CoA  => Coenzyme A + PA(16:0/14:0)
LysoPA(16:1(9Z)/0:0) + Tetradecanoyl-CoA  => Coenzyme A + PA(16:1(9Z)/14:0)
LysoPA(16:1(9Z)/0:0) + Palmityl-CoA => Coenzyme A + PA(16:1(9Z)/16:0)
LysoPA(18:0/0:0) + Tetradecanoyl-CoA  => Coenzyme A + PA(18:0/14:0)
LysoPA(18:0/0:0) + Palmityl-CoA => Coenzyme A + PA(18:0/16:0)
LysoPA(18:1(11Z)/0:0) + Tetradecanoyl-CoA  => Coenzyme A + PA(18:1(11Z)/14:0)
LysoPA(18:1(11Z)/0:0) + Palmityl-CoA => Coenzyme A + PA(18:1(11Z)/16:0)
LysoPA(18:1(11Z)/0:0) + Palmitoleyl-CoA => Coenzyme A + PA(18:1(11Z)/16:1(9Z))
LysoPA(18:1(11Z)/0:0) + Stearoyl-CoA => Coenzyme A + PA(18:1(11Z)/18:0)
LysoPA(18:1(9Z)/0:0) + Tetradecanoyl-CoA  => Coenzyme A + PA(18:1(9Z)/14:0)
LysoPA(18:1(9Z)/0:0) + Palmityl-CoA => Coenzyme A + PA(18:1(9Z)/16:0)
LysoPA(18:1(9Z)/0:0) + Stearoyl-CoA => Coenzyme A + PA(18:1(9Z)/18:0)
LysoPA(18:1(9Z)/0:0) + cis-Vaccenoyl-CoA => Coenzyme A + PA(18:1(9Z)/18:1(11Z))
LysoPA(18:2(9Z,12Z)/0:0) + Palmityl-CoA => Coenzyme A + PA(18:2(9Z,12Z)/16:0)
LysoPA(18:2(9Z,12Z)/0:0) + Tetradecanoyl-CoA  => Coenzyme A + PA(18:2(9Z,12Z)/14:0)
LysoPA(18:2(9Z,12Z)/0:0) + Stearoyl-CoA => Coenzyme A + PA(18:2(9Z,12Z)/18:0)
LysoPA(18:2(9Z,12Z)/0:0) + cis-Vaccenoyl-CoA => Coenzyme A + PA(18:2(9Z,12Z)/18:1(11Z))
LysoPA(18:2(9Z,12Z)/0:0) + Oleoyl-CoA => Coenzyme A + PA(18:2(9Z,12Z)/18:1(9Z))
LysoPA(18:3(9Z,12Z,15Z)/0:0) + Tetradecanoyl-CoA  => Coenzyme A + PA(18:3(9Z,12Z,15Z)/14:0)
LysoPA(18:3(9Z,12Z,15Z)/0:0) + Palmityl-CoA => Coenzyme A + PA(18:3(9Z,12Z,15Z)/16:0)
LysoPA(18:3(9Z,12Z,15Z)/0:0) + Stearoyl-CoA => Coenzyme A + PA(18:3(9Z,12Z,15Z)/18:0)
LysoPA(18:3(9Z,12Z,15Z)/0:0) + cis-Vaccenoyl-CoA => Coenzyme A + PA(18:3(9Z,12Z,15Z)/18:1(11Z))
LysoPA(18:3(9Z,12Z,15Z)/0:0) + Oleoyl-CoA => Coenzyme A + PA(18:3(9Z,12Z,15Z)/18:1(9Z))
LysoPA(18:3(9Z,12Z,15Z)/0:0) + Linoleoyl-CoA => Coenzyme A + PA(18:3(9Z,12Z,15Z)/18:2(9Z,12Z))
LysoPA(18:3(9Z,12Z,15Z)/0:0) + α-Linolenoyl-CoA => Coenzyme A + PA(18:3(9Z,12Z,15Z)/18:3(9Z,12Z,15Z))
LysoPA(18:3(9Z,12Z,15Z)/0:0) + Arachidonyl-CoA => Coenzyme A + PA(18:3(9Z,12Z,15Z)/20:4(5Z,8Z,11Z,14Z))
LysoPA(20:4(5Z,8Z,11Z,14Z)/0:0) + Tetradecanoyl-CoA  => Coenzyme A + PA(20:4(5Z,8Z,11Z,14Z)/14:0)
LysoPA(20:4(5Z,8Z,11Z,14Z)/0:0) + Palmityl-CoA => Coenzyme A + PA(20:4(5Z,8Z,11Z,14Z)/16:0)
LysoPA(20:4(5Z,8Z,11Z,14Z)/0:0) + Stearoyl-CoA => Coenzyme A + PA(20:4(5Z,8Z,11Z,14Z)/18:0)
LysoPA(20:4(5Z,8Z,11Z,14Z)/0:0) + cis-Vaccenoyl-CoA => Coenzyme A + PA(20:4(5Z,8Z,11Z,14Z)/18:1(11Z))
LysoPA(20:4(5Z,8Z,11Z,14Z)/0:0) + Oleoyl-CoA => Coenzyme A + PA(20:4(5Z,8Z,11Z,14Z)/18:1(9Z))
LysoPA(20:4(5Z,8Z,11Z,14Z)/0:0) + Linoleoyl-CoA => Coenzyme A + PA(20:4(5Z,8Z,11Z,14Z)/18:2(9Z,12Z))
LysoPA(20:5(5Z,8Z,11Z,14Z,17Z)/0:0) + Oleoyl-CoA => Coenzyme A + PA(20:5(5Z,8Z,11Z,14Z,17Z)/18:1(9Z))
LysoPA(20:5(5Z,8Z,11Z,14Z,17Z)/0:0) + Linoleoyl-CoA => Coenzyme A + PA(20:5(5Z,8Z,11Z,14Z,17Z)/18:2(9Z,12Z))
LysoPA(20:5(5Z,8Z,11Z,14Z,17Z)/0:0) + α-Linolenoyl-CoA => Coenzyme A + PA(20:5(5Z,8Z,11Z,14Z,17Z)/18:3(9Z,12Z,15Z))
LysoPA(22:5(7Z,10Z,13Z,16Z,19Z)/0:0) + Palmityl-CoA => Coenzyme A + PA(22:5(7Z,10Z,13Z,16Z,19Z)/16:0)
LysoPA(22:5(7Z,10Z,13Z,16Z,19Z)/0:0) + Oleoyl-CoA => Coenzyme A + PA(22:5(7Z,10Z,13Z,16Z,19Z)/18:1(9Z))
LysoPA(22:5(7Z,10Z,13Z,16Z,19Z)/0:0) + Linoleoyl-CoA => Coenzyme A + PA(22:5(7Z,10Z,13Z,16Z,19Z)/18:2(9Z,12Z))
LysoPA(22:5(7Z,10Z,13Z,16Z,19Z)/0:0) + α-Linolenoyl-CoA => Coenzyme A + PA(22:5(7Z,10Z,13Z,16Z,19Z)/18:3(9Z,12Z,15Z))
LysoPA(22:5(7Z,10Z,13Z,16Z,19Z)/0:0) + Arachidonyl-CoA => Coenzyme A + PA(22:5(7Z,10Z,13Z,16Z,19Z)/20:4(5Z,8Z,11Z,14Z))
LysoPA(22:5(7Z,10Z,13Z,16Z,19Z)/0:0) + Eicosapentaenoyl-CoA => Coenzyme A + PA(22:5(7Z,10Z,13Z,16Z,19Z)/20:5(5Z,8Z,11Z,14Z,17Z))
LysoPA(22:5(7Z,10Z,13Z,16Z,19Z)/0:0) + Clupanodonoyl-CoA => Coenzyme A + PA(22:5(7Z,10Z,13Z,16Z,19Z)/22:5(7Z,10Z,13Z,16Z,19Z))
LysoPA(22:6(4Z,7Z,10Z,13Z,16Z,19Z)/0:0) + Palmitoleyl-CoA => Coenzyme A + PA(22:6(4Z,7Z,10Z,13Z,16Z,19Z)/16:1(9Z))
LysoPA(22:6(4Z,7Z,10Z,13Z,16Z,19Z)/0:0) + Stearoyl-CoA => Coenzyme A + PA(22:6(4Z,7Z,10Z,13Z,16Z,19Z)/18:0)
LysoPA(22:6(4Z,7Z,10Z,13Z,16Z,19Z)/0:0) + Linoleoyl-CoA => Coenzyme A + PA(22:6(4Z,7Z,10Z,13Z,16Z,19Z)/18:2(9Z,12Z))
LysoPA(22:6(4Z,7Z,10Z,13Z,16Z,19Z)/0:0) + α-Linolenoyl-CoA => Coenzyme A + PA(22:6(4Z,7Z,10Z,13Z,16Z,19Z)/18:3(9Z,12Z,15Z))
LysoPA(22:6(4Z,7Z,10Z,13Z,16Z,19Z)/0:0) + Arachidonyl-CoA => Coenzyme A + PA(22:6(4Z,7Z,10Z,13Z,16Z,19Z)/20:4(5Z,8Z,11Z,14Z))
LysoPA(22:6(4Z,7Z,10Z,13Z,16Z,19Z)/0:0) + Eicosapentaenoyl-CoA => Coenzyme A + PA(22:6(4Z,7Z,10Z,13Z,16Z,19Z)/20:5(5Z,8Z,11Z,14Z,17Z))
LysoPA(22:6(4Z,7Z,10Z,13Z,16Z,19Z)/0:0) + Clupanodonoyl-CoA => Coenzyme A + PA(22:6(4Z,7Z,10Z,13Z,16Z,19Z)/22:5(7Z,10Z,13Z,16Z,19Z))
LysoPA(22:6(4Z,7Z,10Z,13Z,16Z,19Z)/0:0) + Docosahexaenoyl-CoA => Coenzyme A + PA(22:6(4Z,7Z,10Z,13Z,16Z,19Z)/22:6(4Z,7Z,10Z,13Z,16Z,19Z))
LysoPA(8:0/0:0) + Octanoyl-CoA => Coenzyme A + PA(8:0/8:0)
LysoPA(12:0/0:0) + Lauroyl-CoA => Coenzyme A + PA(12:0/12:0)
LysoPA(15:0/0:0) + Palmityl-CoA => Coenzyme A + PA(15:0/16:0)
LysoPA(15:0/0:0) + Stearoyl-CoA => Coenzyme A + PA(15:0/18:0)
LysoPA(15:0/0:0) + Oleoyl-CoA => Coenzyme A + PA(15:0/18:1(9Z))
LysoPA(15:0/0:0) + Linoleoyl-CoA => Coenzyme A + PA(15:0/18:2(9Z,12Z))
LysoPA(15:0/0:0) + Eicosanoyl-CoA => Coenzyme A + PA(15:0/20:0)
LysoPA(15:0/0:0) + Gondoyl-CoA => Coenzyme A + PA(15:0/20:1(11Z))
LysoPA(14:0/0:0) + Tetradecanoyl-CoA  => Coenzyme A + PA(14:0/14:0)
LysoPA(14:0/0:0) + Pentadecanoyl-CoA => Coenzyme A + PA(14:0/15:0)
LysoPA(14:0/0:0) + Palmityl-CoA => Coenzyme A + PA(14:0/16:0)
LysoPA(14:0/0:0) + Stearoyl-CoA => Coenzyme A + PA(14:0/18:0)
LysoPA(14:0/0:0) + Eicosanoyl-CoA => Coenzyme A + PA(14:0/20:0)
LysoPA(14:0/0:0) + Docosanoyl-CoA => Coenzyme A + PA(14:0/22:0)
LysoPA(14:0/0:0) + Tetracosanoyl-CoA   => Coenzyme A + PA(14:0/24:0)
LysoPA(14:0/0:0) + Myristoleoyl-CoA => Coenzyme A + PA(14:0/14:1(9Z))
LysoPA(14:0/0:0) + Palmitoleyl-CoA => Coenzyme A + PA(14:0/16:1(9Z))
LysoPA(14:0/0:0) + cis-Vaccenoyl-CoA => Coenzyme A + PA(14:0/18:1(11Z))
LysoPA(14:0/0:0) + Oleoyl-CoA => Coenzyme A + PA(14:0/18:1(9Z))
LysoPA(14:0/0:0) + Gondoyl-CoA => Coenzyme A + PA(14:0/20:1(11Z))
LysoPA(14:0/0:0) + Meadoyl-CoA => Coenzyme A + PA(14:0/20:3(5Z,8Z,11Z))
LysoPA(14:0/0:0) + Erucoyl-CoA => Coenzyme A + PA(14:0/22:1(13Z))
LysoPA(14:0/0:0) + Nervonoyl-CoA => Coenzyme A + PA(14:0/24:1(15Z))
LysoPA(14:0/0:0) + Linoleoyl-CoA => Coenzyme A + PA(14:0/18:2(9Z,12Z))
LysoPA(14:0/0:0) + γ-Linolenoyl-CoA => Coenzyme A + PA(14:0/18:3(6Z,9Z,12Z))
LysoPA(14:0/0:0) + Arachidonyl-CoA => Coenzyme A + PA(14:0/20:4(5Z,8Z,11Z,14Z))
LysoPA(14:0/0:0) + Docosadienoyl-CoA => Coenzyme A + PA(14:0/22:2(13Z,16Z))
LysoPA(14:0/0:0) + Adrenoyl-CoA => Coenzyme A + PA(14:0/22:4(7Z,10Z,13Z,16Z))
LysoPA(14:0/0:0) + Osbondoyl-CoA => Coenzyme A + PA(14:0/22:5(4Z,7Z,10Z,13Z,16Z))
LysoPA(14:0/0:0) + α-Linolenoyl-CoA => Coenzyme A + PA(14:0/18:3(9Z,12Z,15Z))
LysoPA(14:0/0:0) + Stearidonoyl-CoA => Coenzyme A + PA(14:0/18:4(6Z,9Z,12Z,15Z))
LysoPA(14:0/0:0) + Eicosatetraenoyl-CoA => Coenzyme A + PA(14:0/20:4(8Z,11Z,14Z,17Z))
LysoPA(14:0/0:0) + Eicosapentaenoyl-CoA => Coenzyme A + PA(14:0/20:5(5Z,8Z,11Z,14Z,17Z))
LysoPA(14:0/0:0) + Clupanodonoyl-CoA => Coenzyme A + PA(14:0/22:5(7Z,10Z,13Z,16Z,19Z))
LysoPA(14:0/0:0) + Docosahexaenoyl-CoA => Coenzyme A + PA(14:0/22:6(4Z,7Z,10Z,13Z,16Z,19Z))
LysoPA(15:0/0:0) + Tetradecanoyl-CoA  => Coenzyme A + PA(15:0/14:0)
LysoPA(15:0/0:0) + Pentadecanoyl-CoA => Coenzyme A + PA(15:0/15:0)
LysoPA(15:0/0:0) + Docosanoyl-CoA => Coenzyme A + PA(15:0/22:0)
LysoPA(15:0/0:0) + Tetracosanoyl-CoA   => Coenzyme A + PA(15:0/24:0)
LysoPA(15:0/0:0) + Myristoleoyl-CoA => Coenzyme A + PA(15:0/14:1(9Z))
LysoPA(15:0/0:0) + Palmitoleyl-CoA => Coenzyme A + PA(15:0/16:1(9Z))
LysoPA(15:0/0:0) + cis-Vaccenoyl-CoA => Coenzyme A + PA(15:0/18:1(11Z))
LysoPA(15:0/0:0) + Meadoyl-CoA => Coenzyme A + PA(15:0/20:3(5Z,8Z,11Z))
LysoPA(15:0/0:0) + Erucoyl-CoA => Coenzyme A + PA(15:0/22:1(13Z))
LysoPA(15:0/0:0) + Nervonoyl-CoA => Coenzyme A + PA(15:0/24:1(15Z))
LysoPA(15:0/0:0) + γ-Linolenoyl-CoA => Coenzyme A + PA(15:0/18:3(6Z,9Z,12Z))
LysoPA(15:0/0:0) + Arachidonyl-CoA => Coenzyme A + PA(15:0/20:4(5Z,8Z,11Z,14Z))
LysoPA(15:0/0:0) + Docosadienoyl-CoA => Coenzyme A + PA(15:0/22:2(13Z,16Z))
LysoPA(15:0/0:0) + Adrenoyl-CoA => Coenzyme A + PA(15:0/22:4(7Z,10Z,13Z,16Z))
LysoPA(15:0/0:0) + Osbondoyl-CoA => Coenzyme A + PA(15:0/22:5(4Z,7Z,10Z,13Z,16Z))
LysoPA(15:0/0:0) + α-Linolenoyl-CoA => Coenzyme A + PA(15:0/18:3(9Z,12Z,15Z))
LysoPA(15:0/0:0) + Stearidonoyl-CoA => Coenzyme A + PA(15:0/18:4(6Z,9Z,12Z,15Z))
LysoPA(15:0/0:0) + Eicosatetraenoyl-CoA => Coenzyme A + PA(15:0/20:4(8Z,11Z,14Z,17Z))
LysoPA(15:0/0:0) + Eicosapentaenoyl-CoA => Coenzyme A + PA(15:0/20:5(5Z,8Z,11Z,14Z,17Z))
LysoPA(15:0/0:0) + Clupanodonoyl-CoA => Coenzyme A + PA(15:0/22:5(7Z,10Z,13Z,16Z,19Z))
LysoPA(15:0/0:0) + Docosahexaenoyl-CoA => Coenzyme A + PA(15:0/22:6(4Z,7Z,10Z,13Z,16Z,19Z))
LysoPA(16:0/0:0) + Pentadecanoyl-CoA => Coenzyme A + PA(16:0/15:0)
LysoPA(16:0/0:0) + Docosanoyl-CoA => Coenzyme A + PA(16:0/22:0)
LysoPA(16:0/0:0) + Tetracosanoyl-CoA   => Coenzyme A + PA(16:0/24:0)
LysoPA(16:0/0:0) + Myristoleoyl-CoA => Coenzyme A + PA(16:0/14:1(9Z))
LysoPA(16:0/0:0) + cis-Vaccenoyl-CoA => Coenzyme A + PA(16:0/18:1(11Z))
LysoPA(16:0/0:0) + Meadoyl-CoA => Coenzyme A + PA(16:0/20:3(5Z,8Z,11Z))
LysoPA(16:0/0:0) + Erucoyl-CoA => Coenzyme A + PA(16:0/22:1(13Z))
LysoPA(16:0/0:0) + Nervonoyl-CoA => Coenzyme A + PA(16:0/24:1(15Z))
LysoPA(16:0/0:0) + γ-Linolenoyl-CoA => Coenzyme A + PA(16:0/18:3(6Z,9Z,12Z))
LysoPA(16:0/0:0) + Docosadienoyl-CoA => Coenzyme A + PA(16:0/22:2(13Z,16Z))
LysoPA(16:0/0:0) + Adrenoyl-CoA => Coenzyme A + PA(16:0/22:4(7Z,10Z,13Z,16Z))
LysoPA(16:0/0:0) + Osbondoyl-CoA => Coenzyme A + PA(16:0/22:5(4Z,7Z,10Z,13Z,16Z))
LysoPA(16:0/0:0) + α-Linolenoyl-CoA => Coenzyme A + PA(16:0/18:3(9Z,12Z,15Z))
LysoPA(16:0/0:0) + Stearidonoyl-CoA => Coenzyme A + PA(16:0/18:4(6Z,9Z,12Z,15Z))
LysoPA(16:0/0:0) + Eicosatetraenoyl-CoA => Coenzyme A + PA(16:0/20:4(8Z,11Z,14Z,17Z))
LysoPA(16:0/0:0) + Eicosapentaenoyl-CoA => Coenzyme A + PA(16:0/20:5(5Z,8Z,11Z,14Z,17Z))
LysoPA(16:0/0:0) + Clupanodonoyl-CoA => Coenzyme A + PA(16:0/22:5(7Z,10Z,13Z,16Z,19Z))
LysoPA(16:0/0:0) + Docosahexaenoyl-CoA => Coenzyme A + PA(16:0/22:6(4Z,7Z,10Z,13Z,16Z,19Z))
LysoPA(18:0/0:0) + Pentadecanoyl-CoA => Coenzyme A + PA(18:0/15:0)
LysoPA(18:0/0:0) + Docosanoyl-CoA => Coenzyme A + PA(18:0/22:0)
LysoPA(18:0/0:0) + Tetracosanoyl-CoA   => Coenzyme A + PA(18:0/24:0)
LysoPA(18:0/0:0) + Myristoleoyl-CoA => Coenzyme A + PA(18:0/14:1(9Z))
LysoPA(18:0/0:0) + Palmitoleyl-CoA => Coenzyme A + PA(18:0/16:1(9Z))
LysoPA(18:0/0:0) + cis-Vaccenoyl-CoA => Coenzyme A + PA(18:0/18:1(11Z))
LysoPA(18:0/0:0) + Meadoyl-CoA => Coenzyme A + PA(18:0/20:3(5Z,8Z,11Z))
LysoPA(18:0/0:0) + Erucoyl-CoA => Coenzyme A + PA(18:0/22:1(13Z))
LysoPA(18:0/0:0) + Nervonoyl-CoA => Coenzyme A + PA(18:0/24:1(15Z))
LysoPA(18:0/0:0) + γ-Linolenoyl-CoA => Coenzyme A + PA(18:0/18:3(6Z,9Z,12Z))
LysoPA(18:0/0:0) + Docosadienoyl-CoA => Coenzyme A + PA(18:0/22:2(13Z,16Z))
LysoPA(18:0/0:0) + Adrenoyl-CoA => Coenzyme A + PA(18:0/22:4(7Z,10Z,13Z,16Z))
LysoPA(18:0/0:0) + Osbondoyl-CoA => Coenzyme A + PA(18:0/22:5(4Z,7Z,10Z,13Z,16Z))
LysoPA(18:0/0:0) + α-Linolenoyl-CoA => Coenzyme A + PA(18:0/18:3(9Z,12Z,15Z))
LysoPA(18:0/0:0) + Stearidonoyl-CoA => Coenzyme A + PA(18:0/18:4(6Z,9Z,12Z,15Z))
LysoPA(18:0/0:0) + Eicosatetraenoyl-CoA => Coenzyme A + PA(18:0/20:4(8Z,11Z,14Z,17Z))
LysoPA(18:0/0:0) + Eicosapentaenoyl-CoA => Coenzyme A + PA(18:0/20:5(5Z,8Z,11Z,14Z,17Z))
LysoPA(18:0/0:0) + Clupanodonoyl-CoA => Coenzyme A + PA(18:0/22:5(7Z,10Z,13Z,16Z,19Z))
LysoPA(18:0/0:0) + Docosahexaenoyl-CoA => Coenzyme A + PA(18:0/22:6(4Z,7Z,10Z,13Z,16Z,19Z))
LysoPA(20:0/0:0) + Tetradecanoyl-CoA  => Coenzyme A + PA(20:0/14:0)
LysoPA(20:0/0:0) + Pentadecanoyl-CoA => Coenzyme A + PA(20:0/15:0)
LysoPA(20:0/0:0) + Palmityl-CoA => Coenzyme A + PA(20:0/16:0)
LysoPA(20:0/0:0) + Stearoyl-CoA => Coenzyme A + PA(20:0/18:0)
LysoPA(20:0/0:0) + Docosanoyl-CoA => Coenzyme A + PA(20:0/22:0)
LysoPA(20:0/0:0) + Tetracosanoyl-CoA   => Coenzyme A + PA(20:0/24:0)
LysoPA(20:0/0:0) + Myristoleoyl-CoA => Coenzyme A + PA(20:0/14:1(9Z))
LysoPA(20:0/0:0) + Palmitoleyl-CoA => Coenzyme A + PA(20:0/16:1(9Z))
LysoPA(20:0/0:0) + cis-Vaccenoyl-CoA => Coenzyme A + PA(20:0/18:1(11Z))
LysoPA(20:0/0:0) + Oleoyl-CoA => Coenzyme A + PA(20:0/18:1(9Z))
LysoPA(20:0/0:0) + Meadoyl-CoA => Coenzyme A + PA(20:0/20:3(5Z,8Z,11Z))
LysoPA(20:0/0:0) + Erucoyl-CoA => Coenzyme A + PA(20:0/22:1(13Z))
LysoPA(20:0/0:0) + Nervonoyl-CoA => Coenzyme A + PA(20:0/24:1(15Z))
LysoPA(20:0/0:0) + Linoleoyl-CoA => Coenzyme A + PA(20:0/18:2(9Z,12Z))
LysoPA(20:0/0:0) + γ-Linolenoyl-CoA => Coenzyme A + PA(20:0/18:3(6Z,9Z,12Z))
LysoPA(20:0/0:0) + Docosadienoyl-CoA => Coenzyme A + PA(20:0/22:2(13Z,16Z))
LysoPA(20:0/0:0) + Adrenoyl-CoA => Coenzyme A + PA(20:0/22:4(7Z,10Z,13Z,16Z))
LysoPA(20:0/0:0) + Osbondoyl-CoA => Coenzyme A + PA(20:0/22:5(4Z,7Z,10Z,13Z,16Z))
LysoPA(20:0/0:0) + α-Linolenoyl-CoA => Coenzyme A + PA(20:0/18:3(9Z,12Z,15Z))
LysoPA(20:0/0:0) + Stearidonoyl-CoA => Coenzyme A + PA(20:0/18:4(6Z,9Z,12Z,15Z))
LysoPA(20:0/0:0) + Eicosatetraenoyl-CoA => Coenzyme A + PA(20:0/20:4(8Z,11Z,14Z,17Z))
LysoPA(20:0/0:0) + Eicosapentaenoyl-CoA => Coenzyme A + PA(20:0/20:5(5Z,8Z,11Z,14Z,17Z))
LysoPA(20:0/0:0) + Clupanodonoyl-CoA => Coenzyme A + PA(20:0/22:5(7Z,10Z,13Z,16Z,19Z))
LysoPA(20:0/0:0) + Docosahexaenoyl-CoA => Coenzyme A + PA(20:0/22:6(4Z,7Z,10Z,13Z,16Z,19Z))
LysoPA(22:0/0:0) + Tetradecanoyl-CoA  => Coenzyme A + PA(22:0/14:0)
LysoPA(22:0/0:0) + Pentadecanoyl-CoA => Coenzyme A + PA(22:0/15:0)
LysoPA(22:0/0:0) + Palmityl-CoA => Coenzyme A + PA(22:0/16:0)
LysoPA(22:0/0:0) + Stearoyl-CoA => Coenzyme A + PA(22:0/18:0)
LysoPA(22:0/0:0) + Eicosanoyl-CoA => Coenzyme A + PA(22:0/20:0)
LysoPA(22:0/0:0) + Docosanoyl-CoA => Coenzyme A + PA(22:0/22:0)
LysoPA(22:0/0:0) + Tetracosanoyl-CoA   => Coenzyme A + PA(22:0/24:0)
LysoPA(22:0/0:0) + Myristoleoyl-CoA => Coenzyme A + PA(22:0/14:1(9Z))
LysoPA(22:0/0:0) + Palmitoleyl-CoA => Coenzyme A + PA(22:0/16:1(9Z))
LysoPA(22:0/0:0) + cis-Vaccenoyl-CoA => Coenzyme A + PA(22:0/18:1(11Z))
LysoPA(22:0/0:0) + Oleoyl-CoA => Coenzyme A + PA(22:0/18:1(9Z))
LysoPA(22:0/0:0) + Gondoyl-CoA => Coenzyme A + PA(22:0/20:1(11Z))
LysoPA(22:0/0:0) + Meadoyl-CoA => Coenzyme A + PA(22:0/20:3(5Z,8Z,11Z))
LysoPA(22:0/0:0) + Erucoyl-CoA => Coenzyme A + PA(22:0/22:1(13Z))
LysoPA(22:0/0:0) + Nervonoyl-CoA => Coenzyme A + PA(22:0/24:1(15Z))
LysoPA(22:0/0:0) + Linoleoyl-CoA => Coenzyme A + PA(22:0/18:2(9Z,12Z))
LysoPA(22:0/0:0) + γ-Linolenoyl-CoA => Coenzyme A + PA(22:0/18:3(6Z,9Z,12Z))
LysoPA(22:0/0:0) + Arachidonyl-CoA => Coenzyme A + PA(22:0/20:4(5Z,8Z,11Z,14Z))
LysoPA(22:0/0:0) + Docosadienoyl-CoA => Coenzyme A + PA(22:0/22:2(13Z,16Z))
LysoPA(22:0/0:0) + Adrenoyl-CoA => Coenzyme A + PA(22:0/22:4(7Z,10Z,13Z,16Z))
LysoPA(22:0/0:0) + Osbondoyl-CoA => Coenzyme A + PA(22:0/22:5(4Z,7Z,10Z,13Z,16Z))
LysoPA(22:0/0:0) + α-Linolenoyl-CoA => Coenzyme A + PA(22:0/18:3(9Z,12Z,15Z))
LysoPA(22:0/0:0) + Stearidonoyl-CoA => Coenzyme A + PA(22:0/18:4(6Z,9Z,12Z,15Z))
LysoPA(22:0/0:0) + Eicosatetraenoyl-CoA => Coenzyme A + PA(22:0/20:4(8Z,11Z,14Z,17Z))
LysoPA(22:0/0:0) + Eicosapentaenoyl-CoA => Coenzyme A + PA(22:0/20:5(5Z,8Z,11Z,14Z,17Z))
LysoPA(22:0/0:0) + Clupanodonoyl-CoA => Coenzyme A + PA(22:0/22:5(7Z,10Z,13Z,16Z,19Z))
LysoPA(22:0/0:0) + Docosahexaenoyl-CoA => Coenzyme A + PA(22:0/22:6(4Z,7Z,10Z,13Z,16Z,19Z))
LysoPA(24:0/0:0) + Tetradecanoyl-CoA  => Coenzyme A + PA(24:0/14:0)
LysoPA(24:0/0:0) + Pentadecanoyl-CoA => Coenzyme A + PA(24:0/15:0)
LysoPA(24:0/0:0) + Palmityl-CoA => Coenzyme A + PA(24:0/16:0)
LysoPA(24:0/0:0) + Stearoyl-CoA => Coenzyme A + PA(24:0/18:0)
LysoPA(24:0/0:0) + Eicosanoyl-CoA => Coenzyme A + PA(24:0/20:0)
LysoPA(24:0/0:0) + Docosanoyl-CoA => Coenzyme A + PA(24:0/22:0)
LysoPA(24:0/0:0) + Tetracosanoyl-CoA   => Coenzyme A + PA(24:0/24:0)
LysoPA(24:0/0:0) + Myristoleoyl-CoA => Coenzyme A + PA(24:0/14:1(9Z))
LysoPA(24:0/0:0) + Palmitoleyl-CoA => Coenzyme A + PA(24:0/16:1(9Z))
LysoPA(24:0/0:0) + cis-Vaccenoyl-CoA => Coenzyme A + PA(24:0/18:1(11Z))
LysoPA(24:0/0:0) + Oleoyl-CoA => Coenzyme A + PA(24:0/18:1(9Z))
LysoPA(24:0/0:0) + Gondoyl-CoA => Coenzyme A + PA(24:0/20:1(11Z))
LysoPA(24:0/0:0) + Meadoyl-CoA => Coenzyme A + PA(24:0/20:3(5Z,8Z,11Z))
LysoPA(24:0/0:0) + Erucoyl-CoA => Coenzyme A + PA(24:0/22:1(13Z))
LysoPA(24:0/0:0) + Nervonoyl-CoA => Coenzyme A + PA(24:0/24:1(15Z))
LysoPA(24:0/0:0) + Linoleoyl-CoA => Coenzyme A + PA(24:0/18:2(9Z,12Z))
LysoPA(24:0/0:0) + γ-Linolenoyl-CoA => Coenzyme A + PA(24:0/18:3(6Z,9Z,12Z))
LysoPA(24:0/0:0) + Arachidonyl-CoA => Coenzyme A + PA(24:0/20:4(5Z,8Z,11Z,14Z))
LysoPA(24:0/0:0) + Docosadienoyl-CoA => Coenzyme A + PA(24:0/22:2(13Z,16Z))
LysoPA(24:0/0:0) + Adrenoyl-CoA => Coenzyme A + PA(24:0/22:4(7Z,10Z,13Z,16Z))
LysoPA(24:0/0:0) + Osbondoyl-CoA => Coenzyme A + PA(24:0/22:5(4Z,7Z,10Z,13Z,16Z))
LysoPA(24:0/0:0) + α-Linolenoyl-CoA => Coenzyme A + PA(24:0/18:3(9Z,12Z,15Z))
LysoPA(24:0/0:0) + Stearidonoyl-CoA => Coenzyme A + PA(24:0/18:4(6Z,9Z,12Z,15Z))
LysoPA(24:0/0:0) + Eicosatetraenoyl-CoA => Coenzyme A + PA(24:0/20:4(8Z,11Z,14Z,17Z))